Arachidonic acid metabolism in Rhodopirellula baltica (strain SH1)
Subsystem of Path2Models BMID000000141800, a genome-scale metabolic model of Rhodopirellula baltica (strain SH1). It holds 2 reactions and 1 gene.
The model assigns no subsystems; reactions are grouped by the KEGG pathway of their KEGG reaction, so a group may be only a fragment of its pathway. Arrows are two-way because the pipeline did not curate directions.

- 15(S)-HPETE(1-) + 2 glutathione ⇌ glutathione disulfide(2-) + H2O + 15(S)-HETE(1-) in the intracellular. Glutathione: 15-HPETE oxidoreductase (EC 1.11.1.9), encoded by RB2244.
- 2 glutathione + 5(S)-HPTE ⇌ glutathione disulfide(2-) + H2O + 5-hydroxy-6E,8Z,11Z,14Z-icosatetraenoate in the intracellular. Glutathione: 5-HPETE oxidoreductase (EC 1.11.1.9), encoded by RB2244.